AGORA2 Bacillus cereus MSX A1: Urea cycle
Organism: Bacillus cereus MSX A1
10 reactions and 19 genes.

1. N-acetylglutamate synthase, EC 2.3.1.1
   Acetyl-CoA + L-glutamate -> N-acetyl-L-glutamate(2-) + CoA + H+  (cytosol)
   Genes: 1053220.3.801_19_1.peg or 1053220.3.801_19_1.peg

2. Acetylornithine deacetylase, reversible, EC 3.5.1.14, 3.5.1.16
   N(2)-acetyl-L-ornithine + H2O <-> Acetate + Ornithine  (cytosol)
   Genes: 1053220.3.4806_14.peg or 1053220.3.803_8.peg

3. Glycine Amidinotransferase, Cytosolic, EC 2.1.4.1
   L-arginine + Glycine <-> guanidinoacetic acid + Ornithine  (cytosol)
   Genes: WP_000667676.1 or II5_RS21855 or II5_RS08220

4. ornithine carbamoyltransferase, EC 2.1.3.3
   Carbamoyl phosphate + Ornithine <-> L-citrulline + H+ + phosphate  (cytosol)
   Genes: 1053220.3.4757_21.peg or 1053220.3.804_21.peg

5. L Citrulline N5 carbamoyldihydrolase
   L-citrulline + H2O + 2 H+ -> CO2 + Ammonium + Ornithine  (cytosol)
   Genes: WP_000337586.1 or II5_RS19775

6. Ornithine Decarboxylase, EC 4.1.1.17
   H+ + Ornithine -> CO2 + Putrescine  (cytosol)
   Genes: II5_RS17765 or WP_000280641.1

7. Spermidine Synthase, EC 2.5.1.16
   S-Adenosylmethioninamine + Putrescine -> 5-Methylthioadenosine + H+ + Spermidine  (cytosol)
   Genes: WP_000424696.1 or WP_001123950.1 or II5_RS25715 or II5_RS26575

8. N-acetyl-g-glutamyl-phosphate reductase, EC 1.2.1.38
   2-acetamido-5-oxopentanoate + NADP+ + phosphate <-> N-acetyl-L-gamma-glutamyl phosphate(3-) + H+ + NADPH  (cytosol)
   Genes: 1053220.3.802_5.peg

9. Arginase, EC 3.5.3.1
   L-arginine + H2O -> Ornithine + Urea  (cytosol)
   Genes: II5_RS24340 or WP_000711565.1

10. L-Glutamate 5-Semialdehyde Dehydratase (Spontaneous)
   L-Glutamate 5-semialdehyde -> 1-Pyrroline-5-carboxylate + H2O + H+  (cytosol)

Genes: 1053220.3.801_19_1.peg, 1053220.3.4806_14.peg, 1053220.3.803_8.peg, 1053220.3.802_5.peg, II5_RS24340, WP_000711565.1, WP_000337586.1, II5_RS19775, WP_000667676.1, II5_RS21855, II5_RS08220, 1053220.3.4757_21.peg, 1053220.3.804_21.peg, II5_RS17765, WP_000280641.1, WP_000424696.1, WP_001123950.1, II5_RS25715, II5_RS26575